A KEGG organism pathway
Organism: Metarhizium brunneum (Eukaryotes > Fungi > Ascomycetes > Sordariomycetes) (part 3 of 3)
Derived from the reference map by orthology, which does not show that the pathway is active here.

Further reactions
- Phosphatidyl-N-dimethylethanolamine <=> Phosphatidylcholine. S-Adenosyl-L-methionine + Phosphatidyl-N-dimethylethanolamine <=> S-Adenosyl-L-homocysteine + Phosphatidylcholine (R01320, EC 2.1.1.71). Catalysed by phosphatidylethanolamine/phosphatidyl-N-methylethanolamine N-methyltransferase: chol-2.
- Phosphatidylethanolamine <=> 1,2-Diacyl-sn-glycerol. CDP-ethanolamine + 1,2-Diacyl-sn-glycerol <=> CMP + Phosphatidylethanolamine (R02057, EC 2.7.8.1). Catalysed by ethanolaminephosphotransferase: G6M90_00g092180 (26245330), G6M90_00g028780 (26245924).
- ADP <=> ATP. ATP + NDP <=> ADP + Nucleoside triphosphate (R00331, EC 2.7.4.6). Catalysed by nucleoside-diphosphate kinase: ndk1 (26237927).
- L-Ornithine <=> L-Glutamate 5-semialdehyde. L-Ornithine + 2-Oxoglutarate <=> L-Glutamate 5-semialdehyde + L-Glutamate (R00667, EC 2.6.1.13). Catalysed by ornithine--oxo-acid transaminase: otaA_0 (26242619), otaA_1 (26244925).
- L-Glutamate 5-semialdehyde <=> L-Glutamyl 5-phosphate. L-Glutamate 5-semialdehyde + Orthophosphate + NADP+ <=> L-Glutamyl 5-phosphate + NADPH + H+ (R03313, EC 1.2.1.41). Catalysed by glutamate-5-semialdehyde dehydrogenase: G6M90_00g076120 (26241522).
- N-Acetyl-L-glutamate 5-semialdehyde <=> N-Acetyl-L-glutamate 5-phosphate. N-Acetyl-L-glutamate 5-semialdehyde + Orthophosphate + NADP+ <=> N-Acetyl-L-glutamate 5-phosphate + NADPH + H+ (R03443, EC 1.2.1.38). Catalysed by N-acetyl-gamma-glutamyl-phosphate reductase / acetylglutamate kinase: arg-6_1.
- L-Ornithine <=> Putrescine. L-Ornithine <=> Putrescine + CO2 (R00670, EC 4.1.1.17). Catalysed by ornithine decarboxylase: spe-1 (26237999).
- N-Methylputrescine <=> 1-Methylpyrrolinium. N-Methylputrescine + Oxygen + H+ <=> 1-Methylpyrrolinium + Hydrogen peroxide + Ammonia (R04027, EC 1.4.3.21). Catalysed by primary-amine oxidase: AOC1, cao1_0, AO-I_2, AO-I_3, AMO, cao1_1.
- S-Adenosylmethioninamine + Putrescine <=> Spermidine. S-Adenosylmethioninamine + Putrescine <=> 5'-Methylthioadenosine + Spermidine (R01920, EC 2.5.1.16). Catalysed by spermidine synthase: spe-3 (26238836).
- sn-Glycerol 3-phosphate <=> Glycerone phosphate. sn-Glycerol 3-phosphate + NAD+ <=> Glycerone phosphate + NADH + H+ (R00842, EC 1.1.1.8). Catalysed by glycerol-3-phosphate dehydrogenase (NAD+): gld1_0 (26238037).
- sn-Glycerol 3-phosphate <=> Glycerone phosphate. sn-Glycerol 3-phosphate + FAD <=> Glycerone phosphate + FADH2 (R00848, EC 1.1.5.3). Catalysed by glycerol-3-phosphate dehydrogenase: Gpd2_0 (26239156), Gpd2_1 (26241393).
- sn-Glycerol 3-phosphate <=> 1-Acyl-sn-glycerol 3-phosphate. sn-Glycerol 3-phosphate + Acyl-CoA <=> 1-Acyl-sn-glycerol 3-phosphate + CoA (R00851, EC 2.3.1.15). Catalysed by glycerol-3-phosphate O-acyltransferase / dihydroxyacetone phosphate acyltransferase: G6M90_00g038140 (26239736).
- D-Ribulose 5-phosphate <=> D-Xylulose 5-phosphate (R01529, EC 5.1.3.1). Catalysed by ribulose-phosphate 3-epimerase: RPE1 (26240686).
- 4-Hydroxy-3-polyprenylbenzoate <=> 3,4-Dihydroxy-5-polyprenylbenzoate. 4-Hydroxy-3-polyprenylbenzoate + 2 Reduced [2Fe-2S] ferredoxin + Oxygen + 2 H+ <=> 3,4-Dihydroxy-5-polyprenylbenzoate + 2 Oxidized [2Fe-2S] ferredoxin + H2O (R08770, EC 1.14.15.45). Catalysed by 4-hydroxy-3-polyprenylbenzoate 5-hydroxylase / 2-methoxy-6-polyprenylphenol 4-hydroxylase: coq6 (26240490).
- 3,4-Dihydroxy-5-polyprenylbenzoate <=> 3-Methoxy-4-hydroxy-5-polyprenylbenzoate. 3,4-Dihydroxy-5-polyprenylbenzoate + S-Adenosyl-L-methionine <=> 3-Methoxy-4-hydroxy-5-polyprenylbenzoate + S-Adenosyl-L-homocysteine (R08771, EC 2.1.1.114). Catalysed by polyprenyldihydroxybenzoate methyltransferase / 3-demethylubiquinol 3-O-methyltransferase: coq3 (26239833).
- 3-Methoxy-4-hydroxy-5-polyprenylbenzoate <=> 2-Polyprenyl-6-methoxyphenol. 3-Methoxy-4-hydroxy-5-polyprenylbenzoate <=> 2-Polyprenyl-6-methoxyphenol + CO2 (R08772, EC 4.1.1.130). Catalysed by 4-hydroxy-3-methoxy-5-polyprenylbenzoate decarboxylase: COQ4 (26245491).
- 2-Polyprenyl-6-methoxyphenol <=> 2-Polyprenyl-6-methoxy-1,4-benzoquinone. 2-Polyprenyl-6-methoxyphenol + Oxygen <=> 2-Polyprenyl-6-methoxy-1,4-benzoquinone + H2O (R08773, EC 1.14.13.-). Catalysed by 4-hydroxy-3-polyprenylbenzoate 5-hydroxylase / 2-methoxy-6-polyprenylphenol 4-hydroxylase: coq6.
- 2-Polyprenyl-6-methoxy-1,4-benzoquinone <=> 2-Polyprenyl-3-methyl-6-methoxy-1,4-benzoquinone. 2-Polyprenyl-6-methoxy-1,4-benzoquinone + S-Adenosyl-L-methionine <=> 2-Polyprenyl-3-methyl-6-methoxy-1,4-benzoquinone + S-Adenosyl-L-homocysteine (R08774). Catalysed by 2-methoxy-6-polyprenyl-1,4-benzoquinol methylase: coq5.
- 2-Polyprenyl-3-methyl-6-methoxy-1,4-benzoquinone <=> 2-Polyprenyl-3-methyl-5-hydroxy-6-methoxy-1,4-benzoquinone. 2-Polyprenyl-3-methyl-6-methoxy-1,4-benzoquinone + Reduced acceptor + Oxygen <=> 2-Polyprenyl-3-methyl-5-hydroxy-6-methoxy-1,4-benzoquinone + Acceptor + H2O (R08775, EC 1.14.13.-). Catalysed by 3-demethoxyubiquinol 3-hydroxylase: CAT5.
- 2-Polyprenyl-3-methyl-5-hydroxy-6-methoxy-1,4-benzoquinone <=> Ubiquinone. 2-Polyprenyl-3-methyl-5-hydroxy-6-methoxy-1,4-benzoquinone + S-Adenosyl-L-methionine <=> Ubiquinone + S-Adenosyl-L-homocysteine (R08781, EC 2.1.1.64). Catalysed by polyprenyldihydroxybenzoate methyltransferase / 3-demethylubiquinol 3-O-methyltransferase: coq3.
- 2-Polyprenyl-3-methyl-6-methoxy-1,4-benzoquinone <=> 2-Polyprenyl-3-methyl-5-hydroxy-6-methoxy-1,4-benzoquinone. 2-Polyprenyl-3-methyl-6-methoxy-1,4-benzoquinone + NADH + Oxygen <=> 2-Polyprenyl-3-methyl-5-hydroxy-6-methoxy-1,4-benzoquinone + NAD+ + H2O (R13408, EC 1.14.13.253). Catalysed by 3-demethoxyubiquinone 3-hydroxylase (NADH): CAT5.
- D-Fructose 6-phosphate <=> D-Fructose 1,6-bisphosphate. ATP + D-Fructose 6-phosphate <=> ADP + D-Fructose 1,6-bisphosphate (R00756, EC 2.7.1.11). Catalysed by 6-phosphofructokinase 1: pfkA (26244699).
- D-Fructose 1,6-bisphosphate <=> Glycerone phosphate + D-Glyceraldehyde 3-phosphate (R01068, EC 4.1.2.13). Catalysed by fructose-bisphosphate aldolase, class II: fbaA (26243217).
- D-Glyceraldehyde 3-phosphate <=> Glycerone phosphate (R01015, EC 5.3.1.1). Catalysed by triosephosphate isomerase (TIM): tpi-1 (26238377), G6M90_00g010710 (26238892).
- D-Glyceraldehyde 3-phosphate <=> 3-Phospho-D-glyceroyl phosphate. D-Glyceraldehyde 3-phosphate + Orthophosphate + NAD+ <=> 3-Phospho-D-glyceroyl phosphate + NADH + H+ (R01061, EC 1.2.1.12). Catalysed by glyceraldehyde 3-phosphate dehydrogenase (phosphorylating): GPD-1 (26242467).
- D-Glyceraldehyde 3-phosphate + D-Fructose 6-phosphate <=> D-Erythrose 4-phosphate + D-Xylulose 5-phosphate. D-Fructose 6-phosphate + D-Glyceraldehyde 3-phosphate <=> D-Erythrose 4-phosphate + D-Xylulose 5-phosphate (R01067, EC 2.2.1.1). Catalysed by transketolase: TKT (26238851).
- D-Glyceraldehyde 3-phosphate + Sedoheptulose 7-phosphate <=> D-Xylulose 5-phosphate + D-Ribose 5-phosphate. Sedoheptulose 7-phosphate + D-Glyceraldehyde 3-phosphate <=> D-Ribose 5-phosphate + D-Xylulose 5-phosphate (R01641, EC 2.2.1.1). Catalysed by transketolase: TKT.
- D-Ribose 5-phosphate <=> 5-Phospho-alpha-D-ribose 1-diphosphate. ATP + D-Ribose 5-phosphate <=> AMP + 5-Phospho-alpha-D-ribose 1-diphosphate (R01049, EC 2.7.6.1). Catalysed by ribose-phosphate pyrophosphokinase: PRS1 (26241783), KPR5 (26241887), PRPS2 (90967633).
- D-Ribose 5-phosphate <=> D-Ribulose 5-phosphate (R01056, EC 5.3.1.6). Catalysed by ribose 5-phosphate isomerase A: RKI1 (26241748); ribose 5-phosphate isomerase B: derI1 (26238891).
- D-Glyceraldehyde 3-phosphate + Sedoheptulose 7-phosphate <=> D-Erythrose 4-phosphate + D-Fructose 6-phosphate. Sedoheptulose 7-phosphate + D-Glyceraldehyde 3-phosphate <=> D-Erythrose 4-phosphate + D-Fructose 6-phosphate (R08575, EC 2.2.1.2). Catalysed by transaldolase: TALDO (26243037).
- D-Fructose 6-phosphate <=> D-Fructose 1,6-bisphosphate. D-Fructose 1,6-bisphosphate + H2O <=> D-Fructose 6-phosphate + Orthophosphate (R00762, EC 3.1.3.11). Catalysed by fructose-1,6-bisphosphatase I: FBP1 (26239636).
- L-2-Aminoadipate <=> 2-Oxoadipate. L-2-Aminoadipate + 2-Oxoglutarate <=> 2-Oxoadipate + L-Glutamate (R01939, EC 2.6.1.39). Catalysed by aromatic amino acid aminotransferase I / 2-aminoadipate transaminase: ARO8.
- 2-Oxoadipate <=> Glutaryl-CoA. 2-Oxoadipate + CoA + NAD+ <=> Glutaryl-CoA + CO2 + NADH + H+ (R01933, EC 1.2.1.-). Catalysed by dihydrolipoyl dehydrogenase: dld1; 2-oxoglutarate dehydrogenase E2 component (dihydrolipoamide succinyltransferase): KGD2.
- Glutaryl-CoA <=> Crotonoyl-CoA. Glutaryl-CoA + Electron-transferring flavoprotein <=> Crotonoyl-CoA + Reduced electron-transferring flavoprotein + CO2 (R02488, EC 1.3.8.6). Catalysed by glutaryl-CoA dehydrogenase: GCDH (26242187).
- L-2-Aminoadipate <=> L-2-Aminoadipate adenylate. L-2-Aminoadipate + ATP <=> L-2-Aminoadipate adenylate + Diphosphate (R03098, EC 1.2.1.95). Catalysed by L-2-aminoadipate reductase: lys2 (26245502).
- L-2-Aminoadipate adenylate <=> alpha-Aminoadipoyl-S-acyl enzyme. L-2-Aminoadipate adenylate + Holo-Lys2 <=> alpha-Aminoadipoyl-S-acyl enzyme + AMP (R04863, EC 1.2.1.95). Catalysed by L-2-aminoadipate reductase: lys2.
- alpha-Aminoadipoyl-S-acyl enzyme <=> L-2-Aminoadipate 6-semialdehyde. alpha-Aminoadipoyl-S-acyl enzyme + NADPH + H+ <=> L-2-Aminoadipate 6-semialdehyde + Holo-Lys2 + NADP+ (R04390, EC 1.2.1.95). Catalysed by L-2-aminoadipate reductase: lys2.
- N6-(L-1,3-Dicarboxypropyl)-L-lysine <=> L-Lysine. N6-(L-1,3-Dicarboxypropyl)-L-lysine + NAD+ + H2O <=> L-Lysine + 2-Oxoglutarate + NADH + H+ (R00715, EC 1.5.1.7). Catalysed by saccharopine dehydrogenase (NAD+, L-lysine forming): lys3 (26238428).
- L-2-Aminoadipate 6-semialdehyde <=> N6-(L-1,3-Dicarboxypropyl)-L-lysine. N6-(L-1,3-Dicarboxypropyl)-L-lysine + NADP+ + H2O <=> L-Glutamate + L-2-Aminoadipate 6-semialdehyde + NADPH + H+ (R02315, EC 1.5.1.10). Catalysed by saccharopine dehydrogenase (NADP+, L-glutamate forming): LYS3 (26247571).
- Cephalosporin C <=> (7R)-7-(5-Carboxy-5-oxopentanoyl)aminocephalosporinate. Cephalosporin C + H2O + Oxygen <=> (7R)-7-(5-Carboxy-5-oxopentanoyl)aminocephalosporinate + Ammonia + Hydrogen peroxide (R07400, EC 1.4.3.3). Catalysed by D-amino-acid oxidase: OXDA (26238088), dao1_0 (26239906), dao1_1 (26247253).
- S-Adenosyl-L-methionine <=> S-Adenosylmethioninamine. S-Adenosyl-L-methionine + H+ <=> S-Adenosylmethioninamine + CO2 (R00178, EC 4.1.1.50). Catalysed by S-adenosylmethionine decarboxylase: spe2 (26246968).
- L-Arginine <=> Urea + L-Ornithine. L-Arginine + H2O <=> L-Ornithine + Urea (R00551, EC 3.5.3.1). Catalysed by arginase: arg (26238063), aga-1 (26240364), G6M90_00g030010 (26247472).
- Prephenate <=> 3-(4-Hydroxyphenyl)pyruvate. Prephenate + NADP+ <=> 3-(4-Hydroxyphenyl)pyruvate + CO2 + NADPH + H+ (R01730, EC 1.3.1.13). Catalysed by prephenate dehydrogenase (NADP+): G6M90_00g042010 (26240104).
- Isocitrate <=> 2-Oxoglutarate. Isocitrate + NAD+ <=> 2-Oxoglutarate + CO2 + NADH + H+ (R00709, EC 1.1.1.41). Catalysed by isocitrate dehydrogenase (NAD+): idh2 (26239320), IDH1 (26245356).
- Isocitrate <=> Oxalosuccinate. Isocitrate + NADP+ <=> Oxalosuccinate + NADPH + H+ (R01899, EC 1.1.1.42). Catalysed by isocitrate dehydrogenase: icdA (26241386).
- Oxalosuccinate <=> 2-Oxoglutarate. Oxalosuccinate <=> 2-Oxoglutarate + CO2 (R00268, EC 1.1.1.42). Catalysed by isocitrate dehydrogenase: icdA.
- (S)-Malate <=> Fumarate. (S)-Malate <=> Fumarate + H2O (R01082, EC 4.2.1.2). Catalysed by fumarate hydratase, class II: FUMR (26245620).
- D-Glucose 1-phosphate <=> ADP-glucose. ADP-glucose + H2O <=> AMP + D-Glucose 1-phosphate (R00951, EC 3.6.1.21). Catalysed by ADP-sugar diphosphatase: NUDT14 (26244229).
- D-Glucose 1-phosphate <=> alpha-D-Glucose 6-phosphate (R00959, EC 5.4.2.2). Catalysed by phosphoglucomutase: pgmA (26240505).
- alpha-D-Glucose 6-phosphate <=> beta-D-Glucose 6-phosphate (R02739, EC 5.1.3.15, 5.3.1.9). Catalysed by glucose-6-phosphate 1-epimerase: YEAD (26242751); glucose-6-phosphate isomerase: pgi-1 (26246501).
- beta-D-Glucose 6-phosphate <=> D-Glucono-1,5-lactone 6-phosphate. beta-D-Glucose 6-phosphate + NADP+ <=> D-Glucono-1,5-lactone 6-phosphate + NADPH + H+ (R02736, EC 1.1.1.363, 1.1.1.49). Catalysed by glucose-6-phosphate 1-dehydrogenase: gsdA (26243349).
- D-Glucono-1,5-lactone 6-phosphate <=> 6-Phospho-D-gluconate. D-Glucono-1,5-lactone 6-phosphate + H2O <=> 6-Phospho-D-gluconate (R02035, EC 3.1.1.31). Catalysed by 6-phosphogluconolactonase: G6M90_00g013860 (26238580).
- 6-Phospho-D-gluconate <=> D-Ribulose 5-phosphate. 6-Phospho-D-gluconate + NADP+ <=> D-Ribulose 5-phosphate + CO2 + NADPH + H+ (R01528, EC 1.1.1.44). Catalysed by 6-phosphogluconate dehydrogenase: GND1 (26240979), 6PGD (26241269).
- 6-Phospho-D-gluconate <=> D-Ribulose 5-phosphate. 6-Phospho-D-gluconate + NAD+ <=> D-Ribulose 5-phosphate + CO2 + NADH + H+ (R10221, EC 1.1.1.343). Catalysed by 6-phosphogluconate dehydrogenase: GND1, 6PGD.
- beta-D-Glucose 6-phosphate <=> D-Glucono-1,5-lactone 6-phosphate. beta-D-Glucose 6-phosphate + NAD+ <=> D-Glucono-1,5-lactone 6-phosphate + NADH + H+ (R10907, EC 1.1.1.363). Catalysed by glucose-6-phosphate 1-dehydrogenase: gsdA.
- alpha-D-Glucose 6-phosphate <=> beta-D-Fructose 6-phosphate (R02740, EC 5.3.1.9). Catalysed by glucose-6-phosphate isomerase: pgi-1.
- alpha-D-Glucose 6-phosphate <=> D-Fructose 6-phosphate (R13199, EC 5.3.1.9). Catalysed by glucose-6-phosphate isomerase: pgi-1.
- D-Glucose 1-phosphate <=> D-Glucose 6-phosphate (R08639, EC 5.4.2.2). Catalysed by phosphoglucomutase: pgmA.
- D-Glucose 6-phosphate <=> D-Glucose. ATP + D-Glucose <=> ADP + D-Glucose 6-phosphate (R00299, EC 2.7.1.1). Catalysed by hexokinase: hxkA_1 (26239789), hxkA_2 (26240607), glkA (26243007).
- D-Glucono-1,5-lactone <=> D-Gluconic acid. D-Glucono-1,5-lactone + H2O <=> D-Gluconic acid (R01519, EC 3.1.1.17). Catalysed by gluconolactonase: gnl_0 (26242237), gnl_1 (26242529).
- D-Gluconic acid <=> 6-Phospho-D-gluconate. ATP + D-Gluconic acid <=> ADP + 6-Phospho-D-gluconate (R01737, EC 2.7.1.12). Catalysed by gluconokinase: G6M90_00g100200 (26240752), gntK (26243094).
- D-Glucose 6-phosphate <=> D-Fructose 6-phosphate (R00771, EC 5.3.1.9). Catalysed by glucose-6-phosphate isomerase: pgi-1.
- D-Glucose 6-phosphate <=> 1D-myo-Inositol 3-phosphate (R07324, EC 5.5.1.4). Catalysed by myo-inositol-1-phosphate synthase: ino1 (26241678).
- 1D-myo-Inositol 3-phosphate <=> myo-Inositol. 1D-myo-Inositol 3-phosphate + H2O <=> myo-Inositol + Orthophosphate (R01187, EC 3.1.3.25). Catalysed by myo-inositol-1(or 4)-monophosphatase: INM2 (26239219), qutG (26245197).
- myo-Inositol <=> 2,4,6/3,5-Pentahydroxycyclohexanone. myo-Inositol + NAD+ <=> 2,4,6/3,5-Pentahydroxycyclohexanone + NADH + H+ (R01183, EC 1.1.1.18). Catalysed by myo-inositol 2-dehydrogenase / D-chiro-inositol 1-dehydrogenase: iolX (26240003).
- Starch <=> D-Glucose 1-phosphate. Starch + Orthophosphate <=> Amylose + D-Glucose 1-phosphate (R02111, EC 2.4.1.1). Catalysed by glycogen phosphorylase: GPH1 (26237524); glycogen debranching enzyme: GDB1 (26238040).
- Starch <=> Maltose + Dextrin. Starch <=> Dextrin + Maltose (R02112, EC 3.2.1.1). Catalysed by alpha-amylase: amy3 (26243707).
- Maltodextrin <=> Maltose. Maltodextrin + H2O <=> Maltose (R11262, EC 3.2.1.1). Catalysed by alpha-amylase: amy3.
- alpha,alpha-Trehalose <=> D-Glucose. alpha,alpha-Trehalose + H2O <=> 2 D-Glucose (R00010, EC 3.2.1.28). Catalysed by alpha,alpha-trehalase: treB (26240398), treh (26246104); alpha,alpha-trehalase: treA (26245780).
- L-Homoserine <=> O-Succinyl-L-homoserine. Succinyl-CoA + L-Homoserine <=> CoA + O-Succinyl-L-homoserine (R01777, EC 2.3.1.46). Catalysed by homoserine O-acetyltransferase/O-succinyltransferase: metE_0 (26242102).
- O-Succinyl-L-homoserine <=> Succinate + L-Cystathionine. O-Succinyl-L-homoserine + L-Cysteine <=> L-Cystathionine + Succinate (R03260, EC 2.5.1.48). Catalysed by cystathionine gamma-synthase: G6M90_00g011520 (26238815), met-7_0 (26240148), met-7_1 (26242233), G6M90_00g000980 (26244345).
- Succinate <=> Succinyl-CoA. GTP + Succinate + CoA <=> GDP + Orthophosphate + Succinyl-CoA (R00432, EC 6.2.1.4). Catalysed by succinyl-CoA synthetase alpha subunit: tca-8 (26242025), G6M90_00g111290 (26243121); succinyl-CoA synthetase beta subunit: tca-9_0 (26241844), G6M90_00g111210 (26243128).
- Succinate <=> Succinyl-CoA. ITP + Succinate + CoA <=> IDP + Orthophosphate + Succinyl-CoA (R00727, EC 6.2.1.4). Catalysed by succinyl-CoA synthetase alpha subunit: tca-8, G6M90_00g111290; succinyl-CoA synthetase beta subunit: tca-9_0, G6M90_00g111210.
- Succinate <=> Fumarate. Quinone + Succinate <=> Hydroquinone + Fumarate (R02164, EC 1.3.5.1). Catalysed by succinate dehydrogenase (ubiquinone) flavoprotein subunit: G6M90_00g012030 (26238763); succinate dehydrogenase (ubiquinone) iron-sulfur subunit: SDH2 (26246127); succinate dehydrogenase (ubiquinone) cytochrome b560 subunit: sdh3 (26247138); succinate dehydrogenase (ubiquinone) membrane anchor subunit: G6M90_00g092340 (26245346).
- L-Threonine <=> Glycine. L-Threonine <=> Glycine + Acetaldehyde (R00751, EC 4.1.2.48). Catalysed by threonine aldolase: ltaE (26241692), vrtJ_0 (90967802).
- L-Threonine <=> 2-Oxobutanoate. L-Threonine <=> 2-Oxobutanoate + Ammonia (R00996, EC 4.3.1.19). Catalysed by threonine dehydratase: ILV1, G6M90_00g076140; L-serine/L-threonine ammonia-lyase: Sds, SDL1.
- Fe-coproporphyrin III <=> Coproporphyrin III. Fe-coproporphyrin III + 2 H+ <=> Coproporphyrin III + Fe2+ (R11329, EC 4.99.1.9). Catalysed by protoporphyrin/coproporphyrin ferrochelatase: fech.
- Aminofructose 6-phosphate <=> Iminoerythrose 4-phosphate. Aminofructose 6-phosphate + D-Ribose 5-phosphate <=> Iminoerythrose 4-phosphate + Sedoheptulose 7-phosphate (R06590, EC 2.2.1.1). Catalysed by transketolase: TKT.
- Cadaverine <=> 5-Aminopentanal. Cadaverine + H2O + Oxygen <=> 5-Aminopentanal + Ammonia + Hydrogen peroxide (R06740, EC 1.4.3.21). Catalysed by primary-amine oxidase: AOC1, cao1_0, AO-I_2, AO-I_3, AMO, cao1_1.
- AMP <=> ADP. ADP + H2O <=> AMP + Orthophosphate (R00122, EC 3.6.1.5). Catalysed by Golgi apyrase: YND1.
- AMP <=> ADP. ATP + AMP <=> 2 ADP (R00127, EC 2.7.4.3). Catalysed by adenylate kinase: ADK1 (26241822); adenylate kinase: HBR1 (26241200).
- AMP <=> IMP. AMP + H2O <=> IMP + Ammonia (R00181, EC 3.5.4.6). Catalysed by AMP deaminase: ada1 (26243242).
- IMP <=> 1-(5'-Phosphoribosyl)-5-formamido-4-imidazolecarboxamide. IMP + H2O <=> 1-(5'-Phosphoribosyl)-5-formamido-4-imidazolecarboxamide (R01127, EC 3.5.4.10). Catalysed by phosphoribosylaminoimidazolecarboxamide formyltransferase / IMP cyclohydrolase: ADE17 (26240713).
- IMP <=> Xanthosine 5'-phosphate. IMP + NAD+ + H2O <=> Xanthosine 5'-phosphate + NADH + H+ (R01130, EC 1.1.1.205). Catalysed by IMP dehydrogenase: IMDH (26242910).
- Xanthosine 5'-phosphate <=> Xanthosine. Xanthosine 5'-phosphate + H2O <=> Xanthosine + Orthophosphate (R02719, EC 3.1.3.5). Catalysed by 5'/3'-nucleotidase: PHO2_1 (26243134).
- AMP <=> ADP. Nucleoside triphosphate + AMP <=> NDP + ADP (R00333, EC 2.7.4.10). Catalysed by nucleoside-triphosphate--adenylate kinase: ADK2 (26237347).
- L-Asparagine <=> L-Aspartate. L-Asparagine + H2O <=> L-Aspartate + Ammonia (R00485, EC 3.5.1.1). Catalysed by L-asparaginase: iaaA (26239562).
- Sulfate <=> Adenylyl sulfate. ATP + Sulfate <=> Diphosphate + Adenylyl sulfate (R00529, EC 2.7.7.4). Catalysed by sulfate adenylyltransferase: MET3 (26245478).
- L-Asparagine <=> L-Aspartate. ATP + L-Aspartate + L-Glutamine + H2O <=> AMP + Diphosphate + L-Asparagine + L-Glutamate (R00578, EC 6.3.5.4). Catalysed by asparagine synthase (glutamine-hydrolysing): G6M90_00g010910 (26238874), chyD (26246387).
- N-Acetylornithine <=> L-Ornithine. N-Acetylornithine + H2O <=> Acetate + L-Ornithine (R00669, EC 3.5.1.16). Catalysed by acetylornithine deacetylase: G6M90_00g006540 (26239297).
- (S)-Lactate <=> Pyruvate. (S)-Lactate + NAD+ <=> Pyruvate + NADH + H+ (R00703, EC 1.1.1.27). Catalysed by L-lactate dehydrogenase: LDHA (26243799).
- Ethanol <=> Acetaldehyde. Ethanol + NADP+ <=> Acetaldehyde + NADPH + H+ (R00746, EC 1.1.1.2). Catalysed by alcohol dehydrogenase (NADP+): ADH6_0 (26238304), ADH6_3 (26243390), ADH6_1 (26244031), ADH6_2 (26247756).
- Ethanol <=> Acetaldehyde. Ethanol + NAD+ <=> Acetaldehyde + NADH + H+ (R00754, EC 1.1.1.1). Catalysed by S-(hydroxymethyl)glutathione dehydrogenase / alcohol dehydrogenase: FDH1 (26241618); alcohol dehydrogenase, propanol-preferring: adh-1 (26241873), alcB_1 (26247078), alcB_0 (26247471).
- 5-Phosphoribosylamine <=> 5-Phospho-alpha-D-ribose 1-diphosphate. 5-Phosphoribosylamine + Diphosphate + L-Glutamate <=> L-Glutamine + 5-Phospho-alpha-D-ribose 1-diphosphate + H2O (R01072, EC 2.4.2.14). Catalysed by amidophosphoribosyltransferase: ade4 (26243957).
- L-Leucine <=> 4-Methyl-2-oxopentanoate. L-Leucine + 2-Oxoglutarate <=> 4-Methyl-2-oxopentanoate + L-Glutamate (R01090, EC 2.6.1.42). Catalysed by branched-chain amino acid aminotransferase: BAT2, atnJ_1, htyB, eca39, atnJ_0.
- Butanoyl-CoA <=> Crotonoyl-CoA. Butanoyl-CoA + FAD <=> FADH2 + Crotonoyl-CoA (R01175, EC 1.3.3.6, 1.3.8.7). Catalysed by acyl-CoA oxidase: POX1, ACX1; acyl-CoA dehydrogenase: fadE12_0 (26239917), ACAD11 (26244549), Acad10 (26246302); short-chain 2-methylacyl-CoA dehydrogenase: Acadsb (26238081).
- alpha-D-Glucose <=> beta-D-Glucose (R01602, EC 5.1.3.3). Catalysed by aldose 1-epimerase: G6M90_00g034880 (26239446), GAL10_0 (26240346), FSL3 (26247060).
- beta-D-Glucose <=> beta-D-Glucose 6-phosphate. ATP + beta-D-Glucose <=> ADP + beta-D-Glucose 6-phosphate (R01600, EC 2.7.1.1). Catalysed by hexokinase: hxkA_1, hxkA_2, glkA.
- Apo-[acyl-carrier protein] <=> Acyl-carrier protein. CoA + Apo-[acyl-carrier protein] <=> Adenosine 3',5'-bisphosphate + Acyl-carrier protein (R01625, EC 2.7.8.7). Catalysed by holo-[acyl-carrier protein] synthase: G6M90_00g025030 (26237521).
- alpha-D-Glucose <=> alpha-D-Glucose 6-phosphate. ATP + alpha-D-Glucose <=> ADP + alpha-D-Glucose 6-phosphate (R01786, EC 2.7.1.1). Catalysed by hexokinase: hxkA_1, hxkA_2, glkA.
- Homoisocitrate <=> 2-Oxoadipate. Homoisocitrate + NAD+ <=> 2-Oxoadipate + CO2 + NADH + H+ (R01934, EC 1.1.1.87). Catalysed by homoisocitrate dehydrogenase: lys12 (26242772).
- (S)-3-Hydroxybutanoyl-CoA <=> Acetoacetyl-CoA. (S)-3-Hydroxybutanoyl-CoA + NAD+ <=> Acetoacetyl-CoA + NADH + H+ (R01975, EC 1.1.1.35). Catalysed by 3-hydroxyacyl-CoA dehydrogenase: lcdH (26242344).
- 2-Hexaprenyl-3-methyl-5-hydroxy-6-methoxy-1,4-benzoquinone <=> Ubiquinone-6. 2-Hexaprenyl-3-methyl-5-hydroxy-6-methoxy-1,4-benzoquinone + S-Adenosyl-L-methionine <=> Ubiquinone-6 + S-Adenosyl-L-homocysteine (R02175, EC 2.1.1.64). Catalysed by polyprenyldihydroxybenzoate methyltransferase / 3-demethylubiquinol 3-O-methyltransferase: coq3.
- N-Acetylornithine <=> N-Acetyl-L-glutamate 5-semialdehyde. N-Acetylornithine + 2-Oxoglutarate <=> N-Acetyl-L-glutamate 5-semialdehyde + L-Glutamate (R02283, EC 2.6.1.11). Catalysed by acetylornithine aminotransferase: arg-8 (26244067).
- Prunasin <=> Mandelonitrile. Prunasin + H2O <=> Mandelonitrile + D-Glucose (R02558, EC 3.2.1.21). Catalysed by beta-glucosidase: BGL1B_0, BGL1B_1; beta-glucosidase: G6M90_00g019730, G6M90_00g016490, G6M90_00g011270, cel3B, G6M90_00g112260.
- Prunasin <=> Amygdalin. Prunasin + D-Glucose <=> Amygdalin + H2O (R02985, EC 3.2.1.21). Catalysed by beta-glucosidase: BGL1B_0, BGL1B_1; beta-glucosidase: G6M90_00g019730, G6M90_00g016490, G6M90_00g011270, cel3B, G6M90_00g112260.
- (S)-3-Hydroxybutanoyl-CoA <=> Crotonoyl-CoA. (S)-3-Hydroxybutanoyl-CoA <=> Crotonoyl-CoA + H2O (R03026, EC 4.2.1.17). Catalysed by enoyl-CoA hydratase: ECHS1 (26238473), G6M90_00g046290 (26242097).
- (S)-2-Methylbutanoyl-CoA <=> 2-Methylbut-2-enoyl-CoA. (S)-2-Methylbutanoyl-CoA + Acceptor <=> 2-Methylbut-2-enoyl-CoA + Reduced acceptor (R03172, EC 1.3.8.5, 1.3.8.7). Catalysed by acyl-CoA dehydrogenase: fadE12_0, ACAD11, Acad10; short-chain 2-methylacyl-CoA dehydrogenase: Acadsb.
- Links (S)-2-Methylbutanoyl-CoA and CoA. (S)-2-Methylbutanoyl-CoA + Enzyme N6-(dihydrolipoyl)lysine <=> CoA + [Dihydrolipoyllysine-residue (2-methylpropanoyl)transferase] S-(2-methylbutanoyl)dihydrolipoyllysine (R03174, EC 2.3.1.168). Catalysed by 2-oxoisovalerate dehydrogenase E2 component (dihydrolipoyl transacylase): Dbt (26240751).
- Lathosterol <=> 5alpha-Cholest-8-en-3beta-ol (R03353, EC 5.3.3.5). Catalysed by cholestenol Delta-isomerase: Ebp_0, Ebp_1.
- 5-Phosphoribosylamine <=> 5'-Phosphoribosylglycinamide. ATP + 5-Phosphoribosylamine + Glycine <=> ADP + Orthophosphate + 5'-Phosphoribosylglycinamide (R04144, EC 6.3.4.13). Catalysed by phosphoribosylamine--glycine ligase / phosphoribosylformylglycinamidine cyclo-ligase: ADE1_0 (26242346), ADE1_1 (26242757).
- 5'-Phosphoribosylglycinamide <=> 5'-Phosphoribosyl-N-formylglycinamide. 10-Formyltetrahydrofolate + 5'-Phosphoribosylglycinamide <=> Tetrahydrofolate + 5'-Phosphoribosyl-N-formylglycinamide (R04325, EC 2.1.2.2). Catalysed by phosphoribosylglycinamide formyltransferase: ade5 (26238001).
- 5'-Phosphoribosyl-N-formylglycinamide <=> 2-(Formamido)-N1-(5'-phosphoribosyl)acetamidine. ATP + 5'-Phosphoribosyl-N-formylglycinamide + L-Glutamine + H2O <=> ADP + Orthophosphate + 2-(Formamido)-N1-(5'-phosphoribosyl)acetamidine + L-Glutamate (R04463, EC 6.3.5.3). Catalysed by phosphoribosylformylglycinamidine synthase: G6M90_00g009490 (26239009).
- 2-(Formamido)-N1-(5'-phosphoribosyl)acetamidine <=> Aminoimidazole ribotide. ATP + 2-(Formamido)-N1-(5'-phosphoribosyl)acetamidine <=> ADP + Orthophosphate + Aminoimidazole ribotide (R04208, EC 6.3.3.1). Catalysed by phosphoribosylamine--glycine ligase / phosphoribosylformylglycinamidine cyclo-ligase: ADE1_0, ADE1_1.
- 1-(5-Phospho-D-ribosyl)-5-amino-4-imidazolecarboxylate <=> Aminoimidazole ribotide. 1-(5-Phospho-D-ribosyl)-5-amino-4-imidazolecarboxylate <=> Aminoimidazole ribotide + CO2 (R04209, EC 4.1.1.21). Catalysed by phosphoribosylaminoimidazole carboxylase: ADE2 (26239590).
- 1-(5-Phospho-D-ribosyl)-5-amino-4-imidazolecarboxylate <=> 1-(5'-Phosphoribosyl)-5-amino-4-(N-succinocarboxamide)-imidazole. ATP + 1-(5-Phospho-D-ribosyl)-5-amino-4-imidazolecarboxylate + L-Aspartate <=> ADP + Orthophosphate + 1-(5'-Phosphoribosyl)-5-amino-4-(N-succinocarboxamide)-imidazole (R04591, EC 6.3.2.6). Catalysed by phosphoribosylaminoimidazole-succinocarboxamide synthase: ade7 (26244703).
- 1-(5'-Phosphoribosyl)-5-amino-4-(N-succinocarboxamide)-imidazole <=> 1-(5'-Phosphoribosyl)-5-amino-4-imidazolecarboxamide. 1-(5'-Phosphoribosyl)-5-amino-4-(N-succinocarboxamide)-imidazole <=> Fumarate + 1-(5'-Phosphoribosyl)-5-amino-4-imidazolecarboxamide (R04559, EC 4.3.2.2). Catalysed by adenylosuccinate lyase: ADE13 (26246231).
- 1-(5'-Phosphoribosyl)-5-amino-4-imidazolecarboxamide <=> 1-(5'-Phosphoribosyl)-5-formamido-4-imidazolecarboxamide. 10-Formyltetrahydrofolate + 1-(5'-Phosphoribosyl)-5-amino-4-imidazolecarboxamide <=> Tetrahydrofolate + 1-(5'-Phosphoribosyl)-5-formamido-4-imidazolecarboxamide (R04560, EC 2.1.2.3). Catalysed by phosphoribosylaminoimidazolecarboxamide formyltransferase / IMP cyclohydrolase: ADE17.
- (2S,3S)-3-Hydroxy-2-methylbutanoyl-CoA <=> 2-Methylacetoacetyl-CoA. (2S,3S)-3-Hydroxy-2-methylbutanoyl-CoA + NAD+ <=> 2-Methylacetoacetyl-CoA + NADH + H+ (R04203, EC 1.1.1.35). Catalysed by 3-hydroxyacyl-CoA dehydrogenase: lcdH.
- (2S,3S)-3-Hydroxy-2-methylbutanoyl-CoA <=> 2-Methylbut-2-enoyl-CoA. (2S,3S)-3-Hydroxy-2-methylbutanoyl-CoA <=> 2-Methylbut-2-enoyl-CoA + H2O (R04204, EC 4.2.1.17). Catalysed by enoyl-CoA hydratase: ECHS1, G6M90_00g046290.
- Homoisocitrate <=> (Z)-But-1-ene-1,2,4-tricarboxylate. Homoisocitrate <=> (Z)-But-1-ene-1,2,4-tricarboxylate + H2O (R04371, EC 4.2.1.36). Catalysed by homoaconitate hydratase: LYS4_1 (26240367), LYS4_0 (26243995).
- Lathosterol <=> 7-Dehydrocholesterol. Lathosterol + 2 Ferrocytochrome b5 + Oxygen + 2 H+ <=> 7-Dehydrocholesterol + 2 Ferricytochrome b5 + 2 H2O (R07215, EC 1.14.19.20). Catalysed by Delta7-sterol 5-desaturase: G6M90_00g071150, G6M90_00g058090.
- 1,7-Dimethylxanthine <=> 1,7-Dimethyluric acid. 1,7-Dimethylxanthine + Oxygen + H2O <=> 1,7-Dimethyluric acid + Hydrogen peroxide (R07977, EC 1.17.3.2). Catalysed by xanthine dehydrogenase/oxidase: hxA (26244074).
- Versiconol acetate <=> Versiconol. Versiconol acetate + H2O <=> Versiconol + Acetate (R10398, EC 3.1.1.94). Catalysed by versiconal hemiacetal acetate esterase: Est1.
- Very-long-chain (3R)-3-hydroxyacyl-CoA <=> Very-long-chain 3-oxoacyl-CoA. Very-long-chain (3R)-3-hydroxyacyl-CoA + NADP+ <=> Very-long-chain 3-oxoacyl-CoA + NADPH + H+ (R10826, EC 1.1.1.330). Catalysed by 17beta-estradiol 17-dehydrogenase / very-long-chain 3-oxoacyl-CoA reductase: MKAR (26242110), KCR2 (26245319).
- Very-long-chain (3R)-3-hydroxyacyl-CoA <=> Very-long-chain trans-2,3-dehydroacyl-CoA. Very-long-chain (3R)-3-hydroxyacyl-CoA <=> Very-long-chain trans-2,3-dehydroacyl-CoA + H2O (R10827, EC 4.2.1.134). Catalysed by very-long-chain (3R)-3-hydroxyacyl-CoA dehydratase: G6M90_00g014550 (26238511).
- Very-long-chain trans-2,3-dehydroacyl-CoA <=> Very-long-chain acyl-CoA. Very-long-chain acyl-CoA + NADP+ <=> Very-long-chain trans-2,3-dehydroacyl-CoA + NADPH + H+ (R10828, EC 1.3.1.93). Catalysed by very-long-chain enoyl-CoA reductase: G6M90_00g034790 (26239437).
- UDP-glucose <=> D-Glucose 1-phosphate. UTP + D-Glucose 1-phosphate <=> Diphosphate + UDP-glucose (R00289, EC 2.7.7.9). Catalysed by UTP--glucose-1-phosphate uridylyltransferase: G6M90_00g101420 (26240628).
- UDP-glucose <=> Amylose. UDP-glucose + Amylose <=> UDP + Amylose (R00292, EC 2.4.1.11). Catalysed by glycogen synthase: gsy-1 (26245120); glycogenin: gyg-1 (26244735).
- D-Fructose <=> D-Fructose 6-phosphate. ATP + D-Fructose <=> ADP + D-Fructose 6-phosphate (R00760, EC 2.7.1.1). Catalysed by hexokinase: hxkA_1, hxkA_2, glkA.
- Sucrose <=> D-Fructose. Sucrose + H2O <=> D-Fructose + D-Glucose (R00801, EC 3.2.1.20, 3.2.1.26). Catalysed by alpha-glucosidase: G6M90_00g043870 (26240285), mal1 (26240833), G6M90_00g112190 (90968269); beta-fructofuranosidase: SUC2 (26241760).
- UDP-glucose <=> alpha,alpha'-Trehalose 6-phosphate. UDP-glucose + alpha-D-Glucose 6-phosphate <=> UDP + alpha,alpha'-Trehalose 6-phosphate (R02737, EC 2.4.1.15). Catalysed by trehalose 6-phosphate synthase: tpsA (26240356); trehalose 6-phosphate synthase/phosphatase: TPS2_0 (26245214), TPS2_1 (26246209).
- alpha,alpha'-Trehalose 6-phosphate <=> alpha,alpha-Trehalose. alpha,alpha'-Trehalose 6-phosphate + H2O <=> alpha,alpha-Trehalose + Orthophosphate (R02778, EC 3.1.3.12). Catalysed by trehalose 6-phosphate synthase/phosphatase: TPS2_0, TPS2_1.
- (S)-3-Methyl-2-oxopentanoic acid + Enzyme N6-(lipoyl)lysine <=> [Dihydrolipoyllysine-residue (2-methylpropanoyl)transferase] S-(2-methylbutanoyl)dihydrolipoyllysine + CO2 (R04225, EC 1.2.4.4). Catalysed by 2-oxoisovalerate dehydrogenase E1 component subunit alpha: ODBA (26239581); 2-oxoisovalerate dehydrogenase E1 component subunit beta: bkdB (26239774).
- Episterol + 2 Ferrocytochrome b5 + Oxygen + 2 H+ <=> 5,7,24(28)-Ergostatrienol + 2 Ferricytochrome b5 + 2 H2O (R07505). Catalysed by Delta7-sterol 5-desaturase: G6M90_00g071150, G6M90_00g058090.
- Enzyme N6-(dihydrolipoyl)lysine + NAD+ <=> Enzyme N6-(lipoyl)lysine + NADH + H+ (R07618, EC 1.8.1.4). Catalysed by dihydrolipoyl dehydrogenase: dld1.

Other genes on the map
- cfp (26237393): pyruvate decarboxylase [K01568; EC 4.1.1.1]
- pdcA_0 (26240168): pyruvate decarboxylase [K01568; EC 4.1.1.1]
- pdcA_1 (26242602): pyruvate decarboxylase [K01568; EC 4.1.1.1]
- G6M90_00g005120 (26245190): trehalose 6-phosphate synthase complex regulatory subunit [K22337]

This pathway is Biosynthesis of secondary metabolites - Metarhizium brunneum.
KEGG pathway mbrn01110

Modules complete in this genome
- Valine/isoleucine biosynthesis, pyruvate => valine / 2-oxobutanoate => isoleucine (M00019)
- Shikimate pathway, phosphoenolpyruvate + erythrose-4P => chorismate (M00022)
- Tryptophan biosynthesis, chorismate => tryptophan (M00023)
- Phenylalanine biosynthesis, chorismate => phenylpyruvate => phenylalanine (M00024)
- C10-C20 isoprenoid biosynthesis, non-plant eukaryotes (M00367)
- Histidine biosynthesis, PRPP => histidine (M00026)
- Glyoxylate cycle (M00012)
- Ergocalciferol biosynthesis, FPP => ergosterol/ergocalciferol (M00102)
- Threonine biosynthesis, aspartate => homoserine => threonine (M00018)
- C5 isoprenoid biosynthesis, mevalonate pathway (M00095)
- Paspaline biosynthesis, geranylgeranyl-PP + indoleglycerol phosphate => paspaline (M00661)
- Leucine biosynthesis, 2-oxoisovalerate => 2-oxoisocaproate (M00432)
- Heme biosynthesis, animals and fungi, glycine => heme (M00868)
- Chanoclavine aldehyde biosynthesis, tryptophan => chanoclavine-I aldehyde (M00963)
- Ferricrocin biosynthesis, ornithine => ferricrocin (M01070)
